2702.518 (emmamglass/bacterialvaginosis_interactions): D-Glutamine and D-glutamate metabolism
Organism: Gardnerella vaginalis
3 reactions and 4 genes.
The model file names no subsystems; reactions are grouped by the subsystem or pathway that their identifiers have in BiGG, VMH, KEGG or MetaCyc, so a group may be only a fragment of its pathway.
Identifiers like gvg:HMPREF0421_20475 are KEGG genes, often of other species, which seem to stand in for this genome's matching genes.

reaction | equation | compartment | EC | gene rule | PMID
UDP-N-acetylmuramate:L-alanine ligase (ADP-forming) | UDP-MurNAc + ATP + L-Alanine => UDP-N-acetylmuramoyl-L-alanine + ADP + Phosphate + H+ | cytosol | 6.3.2.8 | gvg:HMPREF0421_20475 | -
UDP-N-acetylmuramoyl-L-alanine:D-glutamate ligase(ADP-forming) | UDP-N-acetylmuramoyl-L-alanine + ATP + D-Glutamate => UDP-N-acetylmuramoyl-L-alanyl-D-glutamate + ADP + Phosphate + H+ | cytosol | 6.3.2.9 | gvg:HMPREF0421_20472 or teh:GKE56_06805 | -
Glutamate Racemase | L-Glutamate <=> D-Glutamate | cytosol | 5.1.1.3 | gvg:HMPREF0421_20490 | -

Genes: gvg:HMPREF0421_20475, gvg:HMPREF0421_20490, gvg:HMPREF0421_20472, teh:GKE56_06805